AAA027D23 (celawson87/reverseEcology): Citrate cycle (TCA cycle)
Organism: an organism or community that the file does not name
9 reactions and 7 genes.
The model file names no subsystems; reactions are grouped by the subsystem or pathway that their identifiers have in BiGG, VMH, KEGG or MetaCyc, so a group may be only a fragment of its pathway.

reaction | equation | compartment | EC | gene rule | PMID
rxn01387_c: Isocitrate:NADP+ oxidoreductase (decarboxylating) | NADP + Isocitrate <-> NADPH + H+ + Oxalosuccinate | cytosol | 1.1.1.42 | AAA027D23_CDS_454 | -
rxn00199_c: Oxalosuccinate:NADP+ oxidoreductase (decarboxylating) | H+ + Oxalosuccinate -> CO2 + 2-Oxoglutarate | cytosol | 1.1.1.42, 4.1.1.- | AAA027D23_CDS_454 | -
rxn00441_c: 2-Oxoglutarate:Thiamin diphosphate 2-oxidoreductase(decarboxylating | 2-Oxoglutarate + TPP + H+ -> CO2 + 3-Carboxy-1-hydroxypropyl-ThPP | cytosol | 1.2.4.2 | AAA027D23_CDS_197 | -
rxn02376_c: 3-Carboxy-1-hydroxypropyl-ThPP:lipoamde | Lipoamide + 3-Carboxy-1-hydroxypropyl-ThPP <-> TPP + S-Succinyldihydrolipoamide | cytosol | 1.2.4.2 | AAA027D23_CDS_197 | -
rxn01872_c: succinyl-CoA:enzyme N6-(dihydrolipoyl)lysine S-succinyltransferase | Succinyl-CoA + Dihydrolipoamide <-> CoA + S-Succinyldihydrolipoamide | cytosol | 2.3.1.61 | AAA027D23_CDS_197 | -
rxn00248_c: (S)-malate:NAD+ oxidoreductase | NAD + L-Malate <-> NADH + Oxaloacetate + H+ | cytosol | 1.1.1.299, 1.1.1.37 | AAA027D23_CDS_453 | -
rxn00256_c: Citrate oxaloacetate-lyase ((pro-3S)-CH2COO- -> acetyl-CoA) | H2O + Acetyl-CoA + Oxaloacetate -> CoA + H+ + Citrate | cytosol | 2.3.3.1, 2.3.3.16, 2.3.3.3 | AAA027D23_CDS_505 | -
rxn00799_c: (S)-Malate hydro-lyase | L-Malate <-> H2O + Fumarate | cytosol | 4.2.1.2 | AAA027D23_CDS_483 | -
rxn00285_c: Succinate:CoA ligase (ADP-forming) | ATP + CoA + Succinate <-> ADP + Phosphate + Succinyl-CoA | cytosol | 6.2.1.5 | AAA027D23_CDS_445 and AAA027D23_CDS_446 | -